Pyrimidine catabolism in Streptococcus pneumoniae SPAR95
Subsystem of AGORA2 Streptococcus pneumoniae SPAR95, a genome-scale metabolic model of Streptococcus pneumoniae SPAR95, version 2.01. It holds 7 reactions and 7 genes.

- dCMP + H2O + H+ <=> dUMP + Ammonium in the cytosol. DCMP Deaminase (EC 3.5.4.12), encoded by SPAR95_RS06660. Rhea 22927; KEGG R01663; MetaNetX MNXR97185.
- Deoxycytidine + H2O + H+ => Deoxyuridine + Ammonium in the cytosol. Deoxycytidine Deaminase (EC 3.5.4.5), encoded by SPAR95_RS07105. Rhea 13436; KEGG R02485; MetaNetX MNXR97207.
- (S)-dihydroorotate + NAD+ => H+ + NADH + Orotate in the cytosol. NAD dependent dihydoorotic acid dehydrogenase, encoded by 1159212.3.931_10.peg or 1159212.3.932_11.peg.
- dUTP + H2O => dUMP + H+ + Diphosphate in the cytosol. DUTP Diphosphatase (EC 3.6.1.-, 3.6.1.23, 3.6.1.9), encoded by SPAR95_RS03410. Rhea 10251; KEGG R02100; MetaNetX MNXR97822.
- Cytidine + H2O + H+ => Ammonium + Uridine in the cytosol. Cytidine Deaminase (EC 3.5.4.5), encoded by SPAR95_RS07105. Rhea 16072; KEGG R01878; MetaNetX MNXR97039.
- phosphate + Uridine <=> alpha-D-Ribose 1-phosphate + uracil in the cytosol. Pyrimidine-Nucleoside Phosphorylase (Uracil) (EC 2.4.2.2, 2.4.2.3), encoded by SPAR95_RS07095 or SPAR95_RS03665. Rhea 24391; KEGG R01876; MetaNetX MNXR103377.
- cytosine + alpha-D-Ribose 1-phosphate <=> Cytidine + phosphate in the cytosol. pyrimidine nucleoside phosphorylase cytosine (EC 2.4.2.2), encoded by SPAR95_RS07095. MetaNetX MNXR4547.